Aminobenzoate degradation - Thermoanaerobacterium thermosaccharolyticum M0795
KEGG pathway tto00627
Organism: Thermoanaerobacterium thermosaccharolyticum M0795 (Prokaryotes > Bacteria > Clostridia > Thermoanaerobacterium)
Projected from a reference pathway through KEGG orthologs, so not all of it need apply to this organism.
Class: Metabolism > Xenobiotics biodegradation and metabolism

Reactions
* Benzoyl phosphate => Benzoate. Benzoyl phosphate + H2O <=> Benzoate + Orthophosphate (R01421, EC 3.6.1.7). Catalysed by acylphosphatase: Thethe_02046.
* Phenol => 4-Hydroxybenzoate. 4-Hydroxybenzoate <=> Phenol + CO2 (R01238, EC 4.1.1.61). Catalysed by flavin prenyltransferase: Thethe_01646.
* Benzamide => Benzoate. Benzamide + H2O <=> Benzoate + Ammonia (R05590, EC 3.5.1.4). Catalysed by amidase: Thethe_01868.
